EMBL GEMs Bacteroides pectinophilus ATCC 43243, a genome-scale metabolic model of Bacteroides pectinophilus ATCC 43243: subsystems with one or two reactions
The model file names no subsystems; reactions are grouped by the subsystem or pathway that their identifiers have in BiGG, VMH, KEGG or MetaCyc, so a group may be only a fragment of its pathway.

1. 4-Aminobutyraldehyde:NAD+ oxidoreductase, EC 1.2.1.3
   4-Aminobutanal + H2O + Nicotinamide adenine dinucleotide phosphate → 4-Aminobutanoate + 2 H+ + Nicotinamide adenine dinucleotide phosphate - reduced  (cytosol)
Subsystem: Urea cycle and metabolism of amino groups

1. Phosphoacetylglucosamine mutase, EC 5.4.2.3
   N-Acetyl-D-glucosamine 6-phosphate ⇌ N-Acetyl-D-glucosamine 1-phosphate  (cytosol)
Subsystem: Aminosugars metabolism

1. 4 amino 5 hydroxymethyl 2 methylpyrimidine synthetase
   5-amino-1-(5-phospho-D-ribosyl)imidazole + 2 H+ → 4-Amino-5-hydroxymethyl-2-methylpyrimidine + Glycolaldehyde + Phosphate  (cytosol)
   Genes: WP_040893317.1
2. Thiaminase, EC 3.5.99.2
   H2O + Thiamin → 4-Amino-5-hydroxymethyl-2-methylpyrimidine + 4-Methyl-5-(2-hydroxyethyl)-thiazole + H+  (cytosol)
Subsystem: Thiamine metabolism

1. Alcohol dehydrogenase  glycerol  NADP, EC 1.1.1.72
   D-Glyceraldehyde + H+ + Nicotinamide adenine dinucleotide phosphate - reduced → Glycerol + Nicotinamide adenine dinucleotide phosphate  (cytosol)
   Genes: WP_008119536.1
2. D-Glyceraldehyde dehydrogenase, EC 1.2.1.3
   D-Glyceraldehyde + H2O + Nicotinamide adenine dinucleotide → (R)-Glycerate + 2 H+ + Nicotinamide adenine dinucleotide - reduced  (cytosol)
Subsystem: Glycerolipid metabolism

1. Alcohol dehydrogenase Propanal, EC 1.1.1.202
   H+ + Nicotinamide adenine dinucleotide - reduced + Propanal ⇌ Nicotinamide adenine dinucleotide + 1-Propanol  (cytosol)
Subsystem: 1 2 Propanediol Catabolism

1. Aldehyde dehydrogenase  formaldehyde  NAD, EC 1.2.1.46
   Formaldehyde + H2O + Nicotinamide adenine dinucleotide → Formate + 2 H+ + Nicotinamide adenine dinucleotide - reduced  (cytosol)
Subsystem: Redox Metabolism

1. Adenosine 5'-phosphosulfate reductase;, EC 1.8.4.10
   Adenosine 5'-phosphosulfate + Reduced thioredoxin → AMP + 2 H+ + Sulfite + Oxidized thioredoxin  (cytosol)
2. FMNH2 dependent monooxygenase
   Reduced FMN + O2 + Taurine → Aminoacetaldehyde + FMN + H+ + H2O + Sulfite  (cytosol)
Subsystem: Sulfur metabolism

1. Biotin synthase, EC 2.8.1.6
   Dethiobiotin + 2 Sulfur → Biotin + H+ + Hydrogen sulfide  (cytosol)
   Genes: WP_008116713.1
Subsystem: Coenzymes and prosthetic groups

1. Benzyl alcohol dehydrogenase, EC 1.1.1.90
   Nicotinamide adenine dinucleotide + Benzyl alcohol ⇌ H+ + Nicotinamide adenine dinucleotide - reduced + Benzaldehyde  (cytosol)
2. Benzaldehyde dehydrogenase, EC 1.2.1.29
   H2O + Nicotinamide adenine dinucleotide + Benzaldehyde → 2 H+ + Nicotinamide adenine dinucleotide - reduced + Benzoate  (cytosol)
Subsystem: Aromatic Compound degradation

1. Decaprenyl synthase, EC 2.5.1.91
   Farnesyl diphosphate + 7 Isopentenyl diphosphate → 7 Diphosphate + All trans Decaprenyl diphosphate  (cytosol)
2. Undecaprenyl-diphosphate synthase
   Isopentenyl diphosphate + All trans Decaprenyl diphosphate → Diphosphate + Undecaprenyl diphosphate  (cytosol)
   Genes: WP_008118209.1
Subsystem: Polyprenyl Metabolism

1. FAO10
   ATP + 9 Coenzyme A + 7 Flavin adenine dinucleotide oxidized + 8 H2O + 8 Nicotinamide adenine dinucleotide + Octadecenoate (n-C18:1) → 9 Acetyl-CoA + AMP + 7 Flavin adenine dinucleotide reduced + 8 H+ + 8 Nicotinamide adenine dinucleotide - reduced + Diphosphate  (cytosol)
2. FAO11
   ATP + 8 Coenzyme A + 6 Flavin adenine dinucleotide oxidized + 7 H2O + Hexadecenoate (n-C16:1) + 7 Nicotinamide adenine dinucleotide → 8 Acetyl-CoA + AMP + 6 Flavin adenine dinucleotide reduced + 7 H+ + 7 Nicotinamide adenine dinucleotide - reduced + Diphosphate  (cytosol)
Subsystem: Fatty Acid Metabolism

1. D Fructose 1 phosphate D glyceraldehyde 3 phosphate lyase, EC 4.1.2.13
   D-Fructose 1-phosphate ⇌ Dihydroxyacetone phosphate + D-Glyceraldehyde  (cytosol)
   Genes: WP_022362367.1
2. D sorbitol dehydrogenase  D fructose producing, EC 1.1.1.15
   Nicotinamide adenine dinucleotide + D-Sorbitol → D-Fructose + H+ + Nicotinamide adenine dinucleotide - reduced  (cytosol)
   Genes: WP_008117937.1
Subsystem: Fructose and mannose metabolism

1. D glutamate transport in via proton symport
   H+ [extracellular space] + D-Glutamate [extracellular space] → D-Glutamate [cytosol] + H+ [cytosol]
Subsystem: DGLU transport

1. Glycerate kinase, EC 2.7.1.31
   ATP + (R)-Glycerate → 3-Phospho-D-glycerate + ADP + H+  (cytosol)
   Genes: WP_008116247.1
Subsystem: Glyoxylate Metabolism

1. Glyoxalase I; Ni-dependent, EC 4.4.1.5
   (R)-S-Lactoylglutathione ⇌ Reduced glutathione + Methylglyoxal  (cytosol)
Subsystem: Calvin cycle/Pentose phosphate pathway

1. Hydroxylamine reductase, EC 1.7.99.1
   2 H+ + Nicotinamide adenine dinucleotide - reduced + Hydroxylamine → H2O + Nicotinamide adenine dinucleotide + Ammonium  (cytosol)
   Genes: WP_008117005.1
Subsystem: Nitrite metabolism

1. HCO3 equilibration reaction, EC 4.2.1.1
   CO2 + H2O ⇌ H+ + Bicarbonate  (cytosol)
   Genes: none (spontaneous)
Subsystem: Butanoate metabolism

1. Inositol 2-dehydrogenase, EC 1.1.1.18
   Myo-Inositol + Nicotinamide adenine dinucleotide → H+ + Nicotinamide adenine dinucleotide - reduced + 2-Inosose  (cytosol)
   Genes: WP_008121414.1
Subsystem: Central Metabolism

1. Alpha glucosidase, EC 3.2.1.20
   H2O + Maltose → 2 D-Glucose  (cytosol)
   Genes: WP_008121456.1
Subsystem: Starch and sucrose metabolism

1. NAD kinase  dATP, EC 2.7.1.23
   DATP + Nicotinamide adenine dinucleotide → DADP + H+ + Nicotinamide adenine dinucleotide phosphate  (cytosol)
2. Phosphoribosylaminoimidazole synthetase, EC 6.3.3.1
   ATP + 2-(Formamido)-N1-(5-phospho-D-ribosyl)acetamidine → ADP + 5-amino-1-(5-phospho-D-ribosyl)imidazole + H+ + Phosphate  (cytosol)
   Genes: WP_040893252.1
Subsystem: Nucleotides and nucleic acids

1. Nicotinate-mononucleotide adenylyltransferase, EC 6.3.5.1
   ATP + Deamino-NAD+ + L-Glutamine + H2O → AMP + L-Glutamate + H+ + Nicotinamide adenine dinucleotide + Diphosphate  (cytosol)
   Genes: WP_040893941.1
Subsystem: NAD Metabolism

1. Nucleoside-triphosphatase (ATP), EC 3.6.4.9
   ATP + H2O → ADP + H+ + Phosphate  (cytosol)
   Genes: WP_008117173.1 or WP_008119617.1 or WP_022360884.1
2. ATP maintenance requirement, EC 3.6.1.15, 3.6.1.3, 3.6.1.5
   ATP + H2O → ADP + H+ + Phosphate  (cytosol)
   Genes: none (spontaneous)
Subsystem: Biomass and maintenance functions

1. Nitrite Reductase (hydroxylamine forming)
   5 H+ + Nitrite + 2 Ferredoxin (reduced form 4:2) → H2O + 2 Ferredoxin (oxidized form 4:2) + Hydroxylamine  (cytosol)
Subsystem: Nitrate Reduction Pathway

1. Propionyl-CoA carboxylase, EC 6.4.1.3
   ATP + Bicarbonate + Propanoyl-CoA → ADP + H+ + (S)-Methylmalonyl-CoA + Phosphate  (cytosol)
   Genes: WP_040893120.1
Subsystem: Propanoate metabolism

1. Polyphosphate kinase
   ATP + Diphosphate → ADP + Inorganic triphosphate  (cytosol)
   Genes: WP_008119133.1 or WP_008119247.1
2. Polyphosphate kinase
   ATP + Phosphate → ADP + Diphosphate  (cytosol)
   Genes: WP_008119133.1
Subsystem: Respiration

1. 4'-Phosphopantothenate:L-cysteine ligase, EC 6.3.2.5
   D-4'-Phosphopantothenate + ATP + L-Cysteine → N-((R)-4-Phosphopantothenoyl)-L-cysteine + AMP + H+ + Diphosphate  (cytosol)
Subsystem: CoA Biosynthesis

1. Phosphoribosylpyrophosphate synthetase, EC 2.7.6.1
   ATP + Alpha-D-Ribose 5-phosphate ⇌ AMP + H+ + 5-Phospho-alpha-D-ribose 1-diphosphate  (cytosol)
   Genes: WP_022362120.1
Subsystem: Histidine metabolism

1. Ribitol transport in via proton symporter
   H+ [extracellular space] + Ribitol [extracellular space] → H+ [cytosol] + Ribitol [cytosol]
2. Ribitol dehydrogenase, EC 1.1.1.56
   Nicotinamide adenine dinucleotide + Ribitol ⇌ H+ + Nicotinamide adenine dinucleotide - reduced + D-Ribulose  (cytosol)
Subsystem: Pentose and glucuronate interconversions

1. D sorbitol transport in via proton symport
   H+ [extracellular space] + D-Sorbitol [extracellular space] → H+ [cytosol] + D-Sorbitol [cytosol]
Subsystem: Secondary transporters

1. SHCHCS
   Isochorismate + Succinic semialdehyde → 2-Succinyl-6-hydroxy-2,4-cyclohexadiene-1-carboxylate + Pyruvate  (cytosol)
Subsystem: Cofactor Metabolism

1. Succinyl-coA reductase (NADPH), EC 1.2.1.76
   H+ + Nicotinamide adenine dinucleotide phosphate - reduced + Succinyl-CoA ⇌ Coenzyme A + Nicotinamide adenine dinucleotide phosphate + Succinic semialdehyde  (cytosol)
Subsystem: Oxidoreduction of electron transfer metabolites

1. Succinate transport via ABC system
   ATP [cytosol] + H2O [cytosol] + Succinate [extracellular space] → ADP [cytosol] + H+ [cytosol] + Phosphate [cytosol] + Succinate [cytosol]
   Genes: WP_008117001.1
Subsystem: SUCC transport

1. Succinate:fumarate antiporter
   Succinate [cytosol] + Fumarate [extracellular space] ⇌ Fumarate [cytosol] + Succinate [extracellular space]
Subsystem: FUM transport

1. DTDP-4-dehydrorhamnose reductase, EC 1.1.1.133
   DTDP-L-rhamnose + Nicotinamide adenine dinucleotide phosphate ⇌ DTDP-4-dehydro-6-deoxy-L-mannose + H+ + Nicotinamide adenine dinucleotide phosphate - reduced  (cytosol)
   Genes: WP_008115958.1
Subsystem: Lipopolysaccharide biosynthesis

1. Tryptophan transaminase, EC 2.6.1.27
   2-Oxoglutarate + L-Tryptophan ⇌ L-Glutamate + Indolepyruvate  (cytosol)
   Genes: WP_008116627.1 or WP_008117262.1
Subsystem: Tryptophan metabolism

1. UDP-N-acetyl-D-glucosamine 2-epimerase (Hydrolysis), EC 5.1.3.7
   H2O + UDP-N-acetyl-D-glucosamine → N-Acetyl-D-mannosamine + H+ + UDP  (cytosol)
   Genes: WP_008116107.1 or WP_008117914.1
Subsystem: Aminosugar metabolism

1. Urease, EC 3.5.1.5
   2 H+ + H2O + Urea → CO2 + 2 Ammonium  (cytosol)
Subsystem: UREA CYCLE

1. Toluene monooxygenase  pWW0, EC 1.14.13, 1.14.13.
   H+ + Nicotinamide adenine dinucleotide - reduced + O2 + Toluene → H2O + Nicotinamide adenine dinucleotide + Benzyl alcohol  (cytosol)
Subsystem: Aromatic Compounds Degradation, Toluene Pathway